A KEGG organism pathway
Organism: Rhodovulum sp. HP10 (Prokaryotes > Bacteria > Alphaproteobacteria > Rhodovulum)
The steps and any description are KEGG's general ones. This genome's genes are matched to them by orthology.

[Reaction sequence 1 (genes listed for only part of it)]
1. D-Erythrose 4-phosphate <=> 4-Phospho-D-erythronate. Reaction R01825. No gene is listed for this step.
2. 4-Phospho-D-erythronate <=> 2-Oxo-3-hydroxy-4-phosphobutanoate. Reaction R04210. No gene is listed for this step.
3. 2-Oxo-3-hydroxy-4-phosphobutanoate <=> O-Phospho-4-hydroxy-L-threonine. O-Phospho-4-hydroxy-L-threonine + 2-Oxoglutarate <=> 2-Oxo-3-hydroxy-4-phosphobutanoate + L-Glutamate (R05085, EC 2.6.1.52). Catalysed by phosphoserine aminotransferase: ACK8CO_08290.
4. O-Phospho-4-hydroxy-L-threonine => 2-Amino-3-oxo-4-phosphonooxybutyrate. O-Phospho-4-hydroxy-L-threonine + NAD+ <=> 2-Amino-3-oxo-4-phosphonooxybutyrate + NADH + H+ (R05681, EC 1.1.1.262). Catalysed by 4-hydroxythreonine-4-phosphate dehydrogenase: pdxA (ACK8CO_17205).
5. 2-Amino-3-oxo-4-phosphonooxybutyrate => 3-Amino-2-oxopropyl phosphate. 2-Amino-3-oxo-4-phosphonooxybutyrate <=> 3-Amino-2-oxopropyl phosphate + CO2 (R07406, EC 1.1.1.262). Catalysed by 4-hydroxythreonine-4-phosphate dehydrogenase: pdxA.
6. 3-Amino-2-oxopropyl phosphate => Pyridoxine phosphate. 3-Amino-2-oxopropyl phosphate + 1-Deoxy-D-xylulose 5-phosphate <=> Pyridoxine phosphate + Orthophosphate + 2 H2O (R05838, EC 2.6.99.2). Catalysed by pyridoxine 5-phosphate synthase: ACK8CO_08425.
7. Pyridoxine phosphate => Pyridoxal phosphate. Pyridoxine phosphate + Oxygen <=> Hydrogen peroxide + Pyridoxal phosphate (R00278, EC 1.4.3.5). Catalysed by pyridoxamine 5'-phosphate oxidase: pdxH (ACK8CO_17340).

[Further reactions]
O-Phospho-4-hydroxy-L-threonine => 4-Hydroxy-L-threonine. O-Phospho-4-hydroxy-L-threonine + H2O <=> 4-Hydroxy-L-threonine + Orthophosphate (R05086, EC 4.2.3.1). Catalysed by threonine synthase: thrC (ACK8CO_01170).
Pyridoxal => Pyridoxal phosphate. ATP + Pyridoxal <=> ADP + Pyridoxal phosphate (R00174, EC 2.7.1.35). Catalysed by pyridoxine kinase: pdxY (ACK8CO_02895), ACK8CO_13405.
Pyridoxine <=> Pyridoxal. Pyridoxine + Oxygen <=> Pyridoxal + Hydrogen peroxide (R01711, EC 1.4.3.5). Catalysed by pyridoxamine 5'-phosphate oxidase: pdxH.
Pyridoxine => Pyridoxine phosphate. ATP + Pyridoxine <=> ADP + Pyridoxine phosphate (R01909, EC 2.7.1.35). Catalysed by pyridoxine kinase: pdxY, ACK8CO_13405.
Pyridoxamine phosphate => Pyridoxal phosphate. Pyridoxamine phosphate + H2O + Oxygen <=> Pyridoxal phosphate + Ammonia + Hydrogen peroxide (R00277, EC 1.4.3.5). Catalysed by pyridoxamine 5'-phosphate oxidase: pdxH.
Pyridoxamine <=> Pyridoxal. Pyridoxamine + H2O + Oxygen <=> Pyridoxal + Ammonia + Hydrogen peroxide (R01710, EC 1.4.3.5). Catalysed by pyridoxamine 5'-phosphate oxidase: pdxH.
Pyridoxamine => Pyridoxamine phosphate. ATP + Pyridoxamine <=> ADP + Pyridoxamine phosphate (R02493, EC 2.7.1.35). Catalysed by pyridoxine kinase: pdxY, ACK8CO_13405.

Name of this pathway: Vitamin B6 metabolism - Rhodovulum sp. HP10
KEGG pathway rhov00750
Class: Metabolism > Metabolism of cofactors and vitamins
